Organism: Escherichia coli K-12 MG1655
Source: ECMDB

## Reactions of these enzymes among the pathway's metabolites
1. Dihydroxyacetone phosphate + Hydrogen Ion + NADPH => NADP + Glycerol 3-phosphate; enzyme: Glycerol-3-phosphate dehydrogenase [NAD(P)+] (gpsA)
2. DG(16:0/15:0/0:0) + Cytidine triphosphate + Hydrogen Ion => CDP-DG(16:0/15:0) + Pyrophosphate; enzyme: Phosphatidate cytidylyltransferase (cdsA)

## Proteins
1-acyl-sn-glycerol-3-phosphate acyltransferase (plsC, b3018, P26647); Acyl carrier protein (acpP, b1094, P0A6A8); Glycerol-3-phosphate acyltransferase (plsB, b4041, P0A7A7); Glycerol-3-phosphate dehydrogenase [NAD(P)+] (gpsA, b3608, P0A6S7); Phosphatidate cytidylyltransferase (cdsA, b0175, P0ABG1)

## Metabolites
CDP-DG(16:0/15:0); Coenzyme A; Cytidine triphosphate; DG(16:0/15:0/0:0); DG(19:1(9Z)/18:1(9Z)/0:0); Dihydroxyacetone phosphate; Glycerol 3-phosphate; Hydrogen ion; LPA(18:1(9Z)/0:0); NADP; NADPH; Octadecenoyl-CoA (N-C18:1CoA); Pyrophosphate; Stearoyl-CoA

Pathway: phospholipid biosynthesis (CDP-DG(16:0/15:0)) (PW001745)